# Biosynthesis of various plant secondary metabolites - Aggregatibacter actinomycetemcomitans ANH9381
KEGG pathway aao00999
Organism: Aggregatibacter actinomycetemcomitans ANH9381 (Prokaryotes > Bacteria > other Gammaproteobacteria > Aggregatibacter)
The steps and any description are KEGG's general ones. This genome's genes are matched to them by orthology.
Only part of this genome's gene assignments is listed here.
Class: Metabolism > Biosynthesis of other secondary metabolites

Reactions
L-Methionine => S-Adenosyl-L-methionine. Orthophosphate + Diphosphate + S-Adenosyl-L-methionine <=> ATP + L-Methionine + H2O (R00177, EC 2.5.1.6). Catalysed by S-adenosylmethionine synthetase: ANH9381_0207.
3-Dehydroshikimate => 3,5-Dehydroshikimate. 3-Dehydroshikimate + NADP+ <=> 3,5-Dehydroshikimate + NADPH + H+ (R12885, EC 1.1.1.25). Catalysed by shikimate dehydrogenase: ANH9381_0555.
